Pathway: Selenocompound metabolism - Aeromonas hydrophila subsp. hydrophila AL09-71
KEGG pathway ahr00450
Organism: Aeromonas hydrophila subsp. hydrophila AL09-71 (Prokaryotes > Bacteria > other Gammaproteobacteria > Aeromonas)
Derived from the reference map by orthology, which does not show that the pathway is active here.
Class: Metabolism > Metabolism of other amino acids

Reactions
  L-Selenocysteine => L-Alanine + Hydrogen selenide. L-Selenocysteine + Reduced acceptor <=> Hydrogen selenide + L-Alanine + Acceptor (R03599, EC 4.4.1.16). Catalysed by cysteine desulfurase / selenocysteine lyase: V428_23065.
  Hydrogen selenide => Selenophosphoric acid. ATP + Hydrogen selenide + H2O <=> AMP + Selenophosphoric acid + Orthophosphate (R03595, EC 2.7.9.3). Catalysed by selenide, water dikinase: V428_12160.
  L-Seryl-tRNA(Sec) + Selenophosphoric acid => L-Selenocysteinyl-tRNA(Sec). L-Seryl-tRNA(Sec) + Selenophosphoric acid <=> L-Selenocysteinyl-tRNA(Sec) + Orthophosphate (R08219, EC 2.9.1.1). Catalysed by L-seryl-tRNA(Ser) seleniumtransferase: V428_13765, V428_21610.
  Selenate => Adenylyl selenate. ATP + Selenate <=> Diphosphate + Adenylyl selenate (R04929, EC 2.7.7.4). Catalysed by sulfate adenylyltransferase subunit 1: V428_19615; sulfate adenylyltransferase subunit 2: V428_19620.
  L-Selenocysteine => L-Selenocystathionine. O-Phosphorylhomoserine + L-Selenocysteine <=> L-Selenocystathionine + Orthophosphate (R04944, EC 2.5.1.48). Catalysed by cystathionine gamma-synthase: V428_03165.
  L-Selenocystathionine => Selenohomocysteine. L-Selenocystathionine + H2O <=> Selenohomocysteine + Ammonia + Pyruvate (R04941, EC 4.4.1.13). Catalysed by cysteine-S-conjugate beta-lyase: V428_07955, V428_17330.
  Selenohomocysteine => L-Selenomethionine. Selenohomocysteine + 5-Methyltetrahydropteroyltri-L-glutamate <=> L-Selenomethionine + Tetrahydropteroyltri-L-glutamate (R09365, EC 2.1.1.13, 2.1.1.14). Catalysed by 5-methyltetrahydrofolate--homocysteine methyltransferase: V428_02370; 5-methyltetrahydropteroyltriglutamate--homocysteine methyltransferase: V428_10855.
  L-Selenomethionine => Methaneselenol. L-Selenomethionine + H2O <=> Methaneselenol + Ammonia + 2-Oxobutanoate (R04770, EC 4.4.1.11). Catalysed by methionine-gamma-lyase: V428_10810.
  L-Selenomethionine => Selenomethionyl-tRNA(Met). ATP + L-Selenomethionine + tRNA(Met) <=> AMP + Diphosphate + Selenomethionyl-tRNA(Met) (R04773, EC 6.1.1.10). Catalysed by methionyl-tRNA synthetase: metG (V428_12115).
  L-Selenocysteine => L-Selenocystathionine. O-Succinyl-L-homoserine + L-Selenocysteine <=> L-Selenocystathionine + Succinate (R04946, EC 2.5.1.48). Catalysed by cystathionine gamma-synthase: V428_03165.
  Selenate => Selenite. Selenite + H2O + Ferricytochrome c <=> Selenate + Ferrocytochrome c (R07229, EC 1.97.1.9). Catalysed by putative selenate reductase: V428_12545; putative selenate reductase molybdopterin-binding subunit: V428_12530; putative selenate reductase FAD-binding subunit: V428_12535.
  Selenite => Hydrogen selenide. Hydrogen selenide + 3 NADP+ + 3 H2O <=> Selenite + 3 NADPH + 5 H+ (R03596, EC 1.8.1.9). Catalysed by thioredoxin reductase (NADPH): V428_10380.
  Methylselenic acid => Methaneselenol. 2 NADPH + 2 H+ + Methylselenic acid <=> 2 NADP+ + 2 H2O + Methaneselenol (R09372, EC 1.8.1.9). Catalysed by thioredoxin reductase (NADPH): V428_10380.
